Glycolysis / Gluconeogenesis in Helicobacter pylori Shi417
Subsystem of 1163739.3 (emmamglass/PATHGENN), a genome-scale metabolic model of Helicobacter pylori Shi417. It holds 16 reactions and 20 genes.
The model file names no subsystems; reactions are grouped by the subsystem or pathway that their identifiers have in BiGG, VMH, KEGG or MetaCyc, so a group may be only a fragment of its pathway.
Identifiers like hhr:HPSH417_04740 are KEGG genes, often of other species, which seem to stand in for this genome's matching genes.

reaction | equation | compartment | EC | gene rule | PMID
2-Phospho-D-glycerate 2,3-phosphomutase | 3-Phosphoglycerate <=> 2-Phospho-D-glycerate | cytosol | 5.4.2.1, 5.4.2.11, 5.4.2.12 | hhr:HPSH417_04740 | -
14-3-2-protein | 2-Phospho-D-glycerate <=> H2O + Phosphoenolpyruvate | cytosol | 4.2.1.11 | hhr:HPSH417_00760 | -
pyruvate synthase | 2 Oxidizedferredoxin + CoA + Pyruvate <=> 2 Reducedferredoxin + CO2 + Acetyl-CoA + H+ | cytosol | 1.2.7.-, 1.2.7.1 | hhp:HPSH112_04070 or hhr:HPSH417_05245 or hhp:HPSH112_05500 or hhr:HPSH417_02840 or hhr:HPSH417_05235 or hps:HPSH_05700 | -
1,6-Diphosphofructose aldolase | 1,6-di-O-phosphonato-beta-D-fructofuranose <=> Glycerone-phosphate + Glyceraldehyde3-phosphate | cytosol | 4.1.2.13 | hhq:HPSH169_00855 | -
Triosephosphate Isomerase | Glyceraldehyde3-phosphate <=> Glycerone-phosphate | cytosol | 5.3.1.1 | hhr:HPSH417_00970 | -
3-phosphoglyceraldehyde dehydrogenase | NAD + Phosphate + Glyceraldehyde3-phosphate <=> 1,3-Bisphospho-D-glycerate + NADH + H+ | cytosol | 1.2.1.12, 1.2.1.59 | hhr:HPSH417_04470 or hhr:HPSH417_06615 | -
3-PGK | ATP + 3-Phosphoglycerate <=> ADP + 1,3-Bisphospho-D-glycerate | cytosol | 2.7.2.3 | hhq:HPSH169_06685 | -
Phosphoglucomutase | Glucose-1-phosphate <=> D-glucose-6-phosphate | cytosol | 5.4.2.2, 5.4.2.5 | hhr:HPSH417_06265 or stur:STURON_00823 | -
Glucose-6-Phosphate Isomerase | D-glucose-6-phosphate <=> beta-D-Glucose 6-phosphate | cytosol | 5.1.3.15, 5.3.1.9 | hhr:HPSH417_05710 | -
Glucose-6-Phosphate Isomerase | beta-D-Glucose 6-phosphate <=> D-fructose-6-phosphate | cytosol | 5.3.1.9 | hhr:HPSH417_05710 | -
Glucokinase | ATP + beta-D-Glucose <=> ADP + H+ + beta-D-Glucose 6-phosphate | cytosol | 2.7.1.1, 2.7.1.2 | hps:HPSH_05665 | -
ALCOHOL-DEHYDROG-RXN | Ethanol + NAD <=> NADH + H+ + Acetaldehyde | cytosol | 1.1.1.1, 1.1.1.71 | hya:HY04AAS1_1631 | -
Acetyl-Coa Synthetase | ATP + CoA + Acetate => PPi + AMP + Acetyl-CoA + H+ | cytosol | 6.2.1.1 | lok:Loa_02491 | -
D-fructose 1,6-diphosphatase | H2O + 1,6-di-O-phosphonato-beta-D-fructofuranose <=> Phosphate + 6-O-phosphonato-beta-D-fructofuranose | cytosol | 3.1.3.11 | hhq:HPSH169_07675 | -
RXN-6182 | 6-O-phosphonato-alpha-D-glucopyranose <=> 6-O-phosphonato-beta-D-fructofuranose | cytosol | 5.3.1.9 | hhr:HPSH417_05710 | -
ATP:alpha-D-glucose 6-phosphotransferase | ATP + ALPHA-D-GLUCOSE <=> ADP + H+ + 6-O-phosphonato-alpha-D-glucopyranose | cytosol | 2.7.1.1, 2.7.1.2 | hps:HPSH_05665 | -